# Glyoxylate and dicarboxylate metabolism - Alteromonas sp. D210916BOD_24
KEGG pathway altd00630
Organism: Alteromonas sp. D210916BOD_24 (Prokaryotes > Bacteria > other Gammaproteobacteria > Alteromonas)
Projected from a reference pathway through KEGG orthologs, so not all of it need apply to this organism.
Only part of this genome's gene assignments is listed here.
Class: Metabolism > Carbohydrate metabolism

Glyoxylate cycle (module M00012, complete in this genome):
1) Acetyl-CoA + Oxaloacetate <=> Citrate. Citrate + CoA <=> Acetyl-CoA + H2O + Oxaloacetate (R00351, EC 2.3.3.1, 2.3.3.5). Catalysed by citrate synthase: D210916_22660; 2-methylcitrate synthase: prpC (D210916_24670).
2) Citrate <=> cis-Aconitate. Citrate <=> cis-Aconitate + H2O (R01325, EC 4.2.1.3). Catalysed by aconitate hydratase A / 2-methylisocitrate dehydratase: acnA (D210916_00040).
3) cis-Aconitate <=> Isocitrate. Isocitrate <=> cis-Aconitate + H2O (R01900, EC 4.2.1.3). Catalysed by aconitate hydratase A / 2-methylisocitrate dehydratase: acnA.
4) Isocitrate => Glyoxylate. Reaction R00479.
5) Acetyl-CoA + Glyoxylate => (S)-Malate. Reaction R00472 or R00473 then R10612.
6) (S)-Malate <=> Oxaloacetate. (S)-Malate + NAD+ <=> Oxaloacetate + NADH + H+ (R00342, EC 1.1.1.37). Catalysed by malate dehydrogenase: mdh (D210916_26890).

Further reactions:
Acetyl-CoA => Acetoacetyl-CoA. 2 Acetyl-CoA <=> CoA + Acetoacetyl-CoA (R00238, EC 2.3.1.9). Catalysed by acetyl-CoA C-acetyltransferase: D210916_17870.
Glycine => L-Serine. 5,10-Methylenetetrahydrofolate + Glycine + H2O <=> Tetrahydrofolate + L-Serine (R00945, EC 2.1.2.1). Catalysed by glycine hydroxymethyltransferase: glyA (D210916_09270).
Glycine => Ammonia. Glycine + Tetrahydrofolate + NAD+ <=> 5,10-Methylenetetrahydrofolate + Ammonia + CO2 + NADH + H+ (R01221, EC 1.4.1.27). Catalysed by dihydrolipoyl dehydrogenase: lpdA (D210916_06650); glycine cleavage system T protein (aminomethyltransferase): gcvT (D210916_06970); glycine cleavage system H protein: gcvH (D210916_06980).
L-Glutamate => L-Glutamine. ATP + L-Glutamate + Ammonia <=> ADP + Orthophosphate + L-Glutamine (R00253, EC 6.3.1.2). Catalysed by glutamine synthetase: glnA (D210916_25280).
Acetate => Acetyl-CoA. ATP + Acetate + CoA <=> AMP + Diphosphate + Acetyl-CoA (R00235, EC 6.2.1.1). Catalysed by acetyl-CoA synthetase: acs (D210916_27120).
N-Formylderivatives => Formate. 10-Formyltetrahydrofolate + H2O <=> Formate + Tetrahydrofolate (R00944, EC 3.5.1.10). Catalysed by formyltetrahydrofolate deformylase: purU (D210916_00250).

Modules complete in this genome:
Glyoxylate cycle (M00012)
